1739529.0 (lanl/friendlyNets): Purine metabolism
Organism: Porphyromonas sp. HMSC077F02
54 reactions and 30 genes.
The model file names no subsystems; reactions are grouped by the subsystem or pathway that their identifiers have in BiGG, VMH, KEGG or MetaCyc, so a group may be only a fragment of its pathway.

reaction | equation | compartment | EC | gene rule | PMID
rxn01962_c0: XTP pyrophosphohydrolase | XTP + H2O → XMP + PPi + 2 H+ | cytosol | 3.6.1.-, 3.6.1.19, 3.6.1.66 | WP_070707416.1 | -
rxn00917_c0: Xanthosine-5'-phosphate:L-glutamine amido-ligase (AMP-forming) | L-Glutamine + H2O + ATP + XMP → PPi + AMP + L-Glutamate + 3 H+ + GMP | cytosol | 6.3.5.2 | WP_070708000.1 or WP_070708000.1 | -
rxn00913_c0: Guanosine 5'-monophosphate phosphohydrolase | GMP + H2O → Guanosine + Phosphate | cytosol | 3.1.3.5 | WP_070707659.1 or WP_070706700.1 | -
rxn01548_c0: guanosine:phosphate alpha-D-ribosyltransferase | Phosphate + Guanosine ⇌ Guanine + Ribose 1-phosphate | cytosol | 2.4.2.1, 2.4.2.15 | WP_210400693.1 or WP_070708116.1 | -
rxn00915_c0: GMP:diphosphate 5-phospho-alpha-D-ribosyltransferase | PRPP + Guanine → PPi + H+ + GMP | cytosol | 2.4.2.22, 2.4.2.7, 2.4.2.8 | WP_018028923.1 | -
rxn00239_c0: ATP:GMP phosphotransferase | ATP + H+ + GMP ⇌ ADP + GDP | cytosol | 2.7.4.8 | WP_070706567.1 | -
rxn01446_c0: Deoxyguanosine:orthophosphate ribosyltransferase | Phosphate + Deoxyguanosine ⇌ Guanine + deoxyribose-1-phosphate | cytosol | 2.4.2.1, 2.4.2.4 | WP_210400693.1 or WP_070708116.1 | -
rxn01859_c0: Deoxyadenosine:orthophosphate ribosyltransferase | Phosphate + Deoxyadenosine ⇌ deoxyribose-1-phosphate + Adenine | cytosol | 2.4.2.1 | WP_210400693.1 or WP_070708116.1 | -
rxn01138_c0: Adenosine:phosphate alpha-D-ribosyltransferase | Phosphate + Adenosine ⇌ Adenine + Ribose 1-phosphate | cytosol | 2.4.2.1 | WP_210400693.1 or WP_070708116.1 | -
rxn01358_c0: inosine:phosphate alpha-D-ribosyltransferase | Inosine + Phosphate ⇌ Ribose 1-phosphate + HYXN | cytosol | 2.4.2.1, 2.4.2.15 | WP_210400693.1 or WP_070708116.1 | -
rxn00836_c0: IMP:diphosphate phospho-D-ribosyltransferase | PRPP + HYXN → IMP + PPi + H+ | cytosol | 2.4.2.8 | WP_018028923.1 | -
rxn00838_c0: IMP:L-aspartate ligase (GDP-forming) | GTP + L-Aspartate + IMP → Phosphate + GDP + 2 H+ + Adenylosuccinate | cytosol | 6.3.4.4 | WP_070707196.1 | -
rxn00800_c0: N6-(1,2-dicarboxyethyl)AMP AMP-lyase (fumarate-forming) | Adenylosuccinate ⇌ Fumarate + AMP | cytosol | 4.3.2.2 | WP_070707677.1 or WP_070707677.1 | -
rxn03136_c0: 1-(5'-Phosphoribosyl)-5-amino-4-(N-succinocarboxamide)-imidazole AMP-lyase | SAICAR ⇌ AICAR + H+ + Fumarate | cytosol | 4.3.2.2 | WP_070707677.1 | -
rxn03137_c0: 10-Formyltetrahydrofolate:5'-phosphoribosyl-5-amino-4-imidazolecarboxamide formyltransferase | 10-Formyltetrahydrofolate + AICAR ⇌ Tetrahydrofolate + FAICAR | cytosol | 2.1.2.3 | WP_070706676.1 | -
rxn03004_c0: 10-Formyltetrahydrofolate:5'-phosphoribosylglycinamide formyltransferase | 10-Formyltetrahydrofolate + GAR ⇌ H+ + Tetrahydrofolate + N-Formyl-GAR | cytosol | 2.1.2.2 | WP_070708250.1 | -
rxn03084_c0: 5'-Phosphoribosylformylglycinamide:L-glutamine amido-ligase (ADP-forming) | H2O + ATP + L-Glutamine + N-Formyl-GAR → ADP + Phosphate + L-Glutamate + H+ + 5'-Phosphoribosylformylglycinamidine | cytosol | 6.3.5.3 | WP_070706452.1 and WP_070706452.1 | -
rxn02937_c0: 2-(Formamido)-N1-(5-phosphoribosyl)acetamidine cyclo-ligase (ADP-forming) | 5'-Phosphoribosylformylglycinamidine + ATP → AIR + ADP + Phosphate + H+ | cytosol | 6.3.3.1 | WP_070707708.1 | -
rxn00832_c0: IMP 1,2-hydrolase (decyclizing) | H2O + IMP ⇌ FAICAR | cytosol | 2.1.2.3, 3.5.4.10 | WP_070706676.1 | -
rxn00831_c0: Inosine 5'-monophosphate phosphohydrolase | H2O + IMP → Phosphate + Inosine | cytosol | 3.1.3.5, 3.1.3.99 | WP_070707659.1 or WP_070706700.1 | -
rxn00834_c0: IMP:NAD+ oxidoreductase | H2O + NAD + IMP ⇌ NADH + H+ + XMP | cytosol | 1.1.1.205 | WP_070706621.1 | -
rxn01961_c0: Xanthosine 5'-phosphate phosphohydrolase | H2O + XMP → Xanthosine + Phosphate | cytosol | 3.1.3.5 | WP_070707659.1 or WP_070706700.1 | -
rxn01649_c0: Xanthosine:orthophosphate ribosyltransferase | Phosphate + Xanthosine ⇌ XAN + Ribose 1-phosphate | cytosol | 2.4.2.-, 2.4.2.1 | WP_210400693.1 or WP_070708116.1 | -
rxn01985_c0: Deoxyinosine:orthophosphate ribosyltransferase | Phosphate + Deoxyinosine ⇌ HYXN + deoxyribose-1-phosphate | cytosol | 2.4.2.1, 2.4.2.4 | WP_210400693.1 or WP_070708116.1 | -
rxn00242_c0: guanosine-3',5'-bis(diphosphate) 3'-diphosphohydrolase | Guanosine 3',5'-bis(diphosphate) + H2O → GDP + PPi | cytosol | 3.1.7.2 | WP_070707046.1 or WP_070708133.1 | -
rxn00514_c0: Inosine 5'-triphosphate pyrophosphohydrolase | ITP + H2O → PPi + 2 H+ + IMP | cytosol | 3.6.1.-, 3.6.1.19, 3.6.1.8 | WP_070707416.1 | -
rxn00097_c0: ATP:AMP phosphotransferase | ATP + AMP + H+ ⇌ 2 ADP | cytosol | 2.7.4.3 | WP_070706305.1 | -
rxn05234_c0: 2'-Deoxyguanosine 5'-triphosphate:oxydized-thioredoxin 2'-oxidoreductase | GTP + trdrd → H2O + dGTP + trdox | cytosol | 1.17.4.2 | WP_070708284.1 | -
rxn01354_c0: dGTP:pyruvate 2-O-phosphotransferase | dGTP + Pyruvate ⇌ dGDP + Phosphoenolpyruvate + H+ | cytosol | 2.7.1.40 | WP_070707006.1 | -
rxn00840_c0: dATP:pyruvate 2-O-phosphotransferase | Pyruvate + dATP ⇌ Phosphoenolpyruvate + H+ + dADP | cytosol | 2.7.1.40 | WP_070707006.1 | -
rxn01127_c0: ATP:dAMP phosphotransferase | dAMP + ATP + H+ ⇌ ADP + dADP | cytosol | 2.7.4.11, 2.7.4.3 | WP_070706305.1 | -
rxn01509_c0: ATP:(d)GMP phosphotransferase | ATP + H+ + dGMP ⇌ ADP + dGDP | cytosol | 2.7.4.12, 2.7.4.8 | WP_070706567.1 | -
rxn01351_c0: 2'-Deoxyguanosine 5'-triphosphate diphosphohydrolase | H2O + dGTP → PPi + 2 H+ + dGMP | cytosol | 3.6.1.-, 3.6.1.19 | WP_070707765.1 | -
rxn01445_c0: 2'-Deoxyguanosine 5'-monophosphate phosphohydrolase | dGMP + H2O → Deoxyguanosine + Phosphate | cytosol | 3.1.3.5 | WP_070706700.1 or WP_070707659.1 | -
rxn00790_c0: 5-phosphoribosylamine:diphosphate phospho-alpha-D-ribosyltransferase (glutamate-amidating) | H2O + L-Glutamine + PRPP → 5-Phosphoribosylamine + PPi + L-Glutamate + H+ | cytosol | 2.4.2.14 | WP_070707666.1 | -
rxn02895_c0: 5-Phospho-D-ribosylamine:glycine ligase (ADP-forming) | ATP + Glycine + 5-Phosphoribosylamine → ADP + Phosphate + H+ + GAR | cytosol | 6.3.4.13 | WP_070707146.1 | -
rxn00132_c0: Adenosine 5'-monophosphate phosphohydrolase | H2O + AMP → Phosphate + Adenosine | cytosol | 3.1.3.5 | WP_070707659.1 or WP_070706700.1 | -
rxn00134_c0: ATP:adenosine 5'-phosphotransferase | ATP + Adenosine → ADP + AMP + H+ | cytosol | 2.7.1.20, 2.7.1.74 | - | -
rxn05115_c0: 5-carboxyamino-1-(5-phospho-D-ribosyl)imidazole carboxymutase | 5-phosphoribosyl-5-carboxyaminoimidazole ⇌ 5'-Phosphoribosyl-4-carboxy-5-aminoimidazole | cytosol | 5.4.99.18 | WP_040575678.1 | -
rxn03147_c0: 1-(5-Phosphoribosyl)-5-amino-4-carboxyimidazole:L-aspartate ligase (ADP-forming) | 5'-Phosphoribosyl-4-carboxy-5-aminoimidazole + ATP + L-Aspartate → SAICAR + ADP + Phosphate + H+ | cytosol | 6.3.2.6 | WP_070707552.1 | -
rxn00304_c0: GTP:pyruvate 2-O-phosphotransferase | Pyruvate + GTP → GDP + Phosphoenolpyruvate + H+ | cytosol | 2.7.1.40 | WP_070707006.1 | -
rxn00303_c0: ATP:GTP 3'-diphosphotransferase | ATP + GTP → Guanosine 5'-triphosphate,3'-diphosphate + AMP + 2 H+ | cytosol | 2.7.6.5 | WP_070707046.1 or WP_070708133.1 | -
rxn00065_c0: ATP diphosphate-lyase (cyclizing; 3',5'-cyclic-AMP-forming) | ATP → cAMP + PPi + H+ | cytosol | 4.6.1.1 | WP_070706696.1 or WP_018029331.1 | -
rxn02521_c0: 2',3'-Cyclic AMP 3'-nucleotidohydrolase | 2',3'-Cyclic AMP + H2O → 3'-AMP + H+ | cytosol | 3.1.4.16 | WP_070706700.1 | -
rxn03483_c0: 2',3'-Cyclic GMP 3'-nucleotidohydrolase | 2',3'-Cyclic GMP + H2O → Gp + H+ | cytosol | 3.1.4.16 | WP_070706700.1 | -
rxn00241_c0: GTP phosphohydrolase (vesicle-releasing) | H2O + GTP → Phosphate + GDP + H+ | cytosol | 3.6.1.15, 3.6.1.5, 3.6.5.1 | WP_070706406.1 | -
rxn01507_c0: 2'-Deoxyadenosine 5'-monophosphate phosphohydrolase | H2O + dAMP → Phosphate + Deoxyadenosine | cytosol | 3.1.3.5 | WP_070707659.1 or WP_070706700.1 | -
rxn00301_c0: GTP diphosphohydrolase (diphosphate-forming) | H2O + GTP → PPi + 2 H+ + GMP | cytosol | 3.6.1.19, 3.6.1.8 | WP_070707765.1 | -
rxn05233_c0: 2'-Deoxyguanosine 5'-diphosphate:oxidized-thioredoxin 2'-oxidoreductase | GDP + trdrd → H2O + dGDP + trdox | cytosol | 1.17.4.1 | WP_070707550.1 or WP_021903750.1 | -
rxn00063_c0: ATP diphosphohydrolase (diphosphate-forming) | H2O + ATP → PPi + AMP + 2 H+ | cytosol | 3.6.1.8 | WP_070707765.1 | -
rxn02518_c0: 2'-Deoxyinosine-5'-triphosphate pyrophosphohydrolase | dITP + H2O → dIMP + PPi + 2 H+ | cytosol | 3.6.1.-, 3.6.1.19 | WP_070707416.1 | -
rxn05232_c0: 2'-Deoxyadenosine 5'-triphosphate:oxydized-thioredoxin 2'-oxidoreductase | ATP + trdrd → H2O + dATP + trdox | cytosol | 1.17.4.2 | WP_070708284.1 | -
rxn04457_c0: rxn04457 | 5-Hydroxy-2-oxo-4-ureido-2,5-dihydro-1H-imidazole-5-carboxylate → (R)-Allantoin + CO2 | cytosol | - | - | -
rxn00237_c0: ATP:GDP phosphotransferase | ATP + GDP → ADP + GTP | cytosol | 2.7.4.6 | - | -